D-Glutamine and D-glutamate metabolism in an organism or community that the file does not name
Subsystem of 1496.5997.PATRIC.KEGGprot.bhi (csbl/cdifficile_diet_interactions), a genome-scale metabolic model of an organism or community that the file does not name. It holds 4 reactions and 5 genes.
The model file names no subsystems; reactions are grouped by the subsystem or pathway that their identifiers have in BiGG, VMH, KEGG or MetaCyc, so a group may be only a fragment of its pathway.
Identifiers like cdf:CD630_05580 are KEGG genes, often of other species, which seem to stand in for this genome's matching genes.

1. D-Glutamine amidohydrolase, EC 3.5.1.2, 3.5.1.35, 3.5.1.38
   D-Glutamine + H2O → D-Glutamate + NH3  (cytosol)
   Genes: cdf:CD630_05580 or hht:F506_08165

2. UDP-N-acetylmuramoyl-L-alanine:D-glutamate ligase(ADP-forming), EC 6.3.2.9
   UDP-N-acetylmuramoyl-L-alanine + ATP + D-Glutamate → UDP-N-acetylmuramoyl-L-alanyl-D-glutamate + ADP + Phosphate + H+  (cytosol)
   Genes: cdf:CD630_26530

3. Glutamate Racemase, EC 5.1.1.3
   L-Glutamate ⇌ D-Glutamate  (cytosol)
   Genes: cdf:CD630_35620

4. UDP-N-acetylmuramate:L-alanine ligase (ADP-forming), EC 6.3.2.8
   UDP-MurNAc + ATP + L-Alanine → UDP-N-acetylmuramoyl-L-alanine + ADP + Phosphate + H+  (cytosol)
   Genes: cdf:CD630_35180